Valine, leucine and isoleucine degradation in Faecalibacterium sp. An122
Subsystem of 1965551.0 (lanl/friendlyNets), a genome-scale metabolic model of Faecalibacterium sp. An122. It holds 5 reactions and 3 genes.
The model file names no subsystems; reactions are grouped by the subsystem or pathway that their identifiers have in BiGG, VMH, KEGG or MetaCyc, so a group may be only a fragment of its pathway.

1. Propanoyl-CoA:carbon-dioxide ligase (ADP-forming), EC 6.4.1.3
   Propionyl-CoA + ATP + H2CO3 → D-methylmalonyl-CoA + ADP + Phosphate + H+  (cytosol)
   Genes: WP_087385198.1

2. L-Isoleucine:2-oxoglutarate aminotransferase, EC 2.6.1.42
   L-Isoleucine + 2-Oxoglutarate ⇌ 3MOP + L-Glutamate  (cytosol)
   Genes: WP_087247458.1

3. L-Valine:2-oxoglutarate aminotransferase, EC 2.6.1.42, 2.6.1.6
   L-Valine + 2-Oxoglutarate ⇌ L-Glutamate + 3-Methyl-2-oxobutanoate  (cytosol)
   Genes: WP_087247458.1

4. L-Leucine:2-oxoglutarate aminotransferase, EC 2.6.1.42, 2.6.1.6, 2.6.1.67
   2-Oxoglutarate + L-Leucine ⇌ 4MOP + L-Glutamate  (cytosol)
   Genes: WP_087247458.1

5. acetyl-CoA:propanoyl-CoA 2-C-acetyltransferase, EC 2.3.1.16, 2.3.1.9
   Acetyl-CoA + Propionyl-CoA ⇌ 2-Methylacetoacetyl-CoA + CoA  (cytosol)
   Genes: WP_087364965.1